SRR9274695.asm1 (Gibbons-Lab/2021_microbiome_course_data): Glutamate metabolism
Organism: an organism or community that the file does not name
8 reactions and 15 genes.
The model file names no subsystems; reactions are grouped by the subsystem or pathway that their identifiers have in BiGG, VMH, KEGG or MetaCyc, so a group may be only a fragment of its pathway.

- L-Glutamine + H2O → L-Glutamate + Ammonium in the periplasm. Glutaminase (EC 1.4.1.13, 1.4.7.1, 3.5.1.2, 3.5.1.38, 4.3.3.6, 6.3.4.2, 6.3.5.2, 6.3.5.4, 6.3.5.5), encoded by k141_111_43 or k141_119_26. Rhea 15889, 15890; KEGG R00256; MetaNetX MNXR100030.
- ATP + L-Glutamate + Ammonium → ADP + L-Glutamine + H+ + Phosphate in the cytosol. Glutamine synthetase (EC 6.3.1.2), encoded by k141_326_21. Rhea 16169, 16170; KEGG R00253; MetaNetX MNXR100024.
- L-Glutamine + H2O → L-Glutamate + Ammonium in the cytosol. Glutaminase (EC 1.4.1.13, 1.4.7.1, 3.5.1.2, 3.5.1.38, 4.3.3.6, 6.3.4.2, 6.3.5.2, 6.3.5.4, 6.3.5.5), encoded by k141_111_12 or k141_111_13 or k141_111_37 or k141_119_26 or k141_278_40 or k141_296_3 or k141_316_6. Rhea 15889, 15890; KEGG R00256; MetaNetX MNXR100030.
- L-Glutamate + H+ → 4-Aminobutanoate + CO2 in the cytosol. Glutamate Decarboxylase (EC 4.1.1.15), encoded by k141_176_15 or k141_296_2. Rhea 17785, 17786; KEGG R00261; MetaNetX MNXR95942.
- L-Glutamate + H2O + NAD+ ⇌ 2-Oxoglutarate + H+ + NADH + Ammonium in the cytosol. Glutamate dehydrogenase  NAD (EC 1.4.1.2, 1.4.1.3, 1.4.1.4), encoded by k141_201_2. Rhea 15133, 15134; KEGG R00243; MetaNetX MNXR100085.
- L-Glutamate + H2O + NADP+ ⇌ 2-Oxoglutarate + H+ + NADPH + Ammonium in the cytosol. Glutamate dehydrogenase (NADP) (EC 1.4.1.13, 1.4.1.3, 1.4.1.4), encoded by k141_201_2 or (k141_111_16 and k141_278_40). Rhea 11612, 11613; KEGG R00248; MetaNetX MNXR100086.
- 2-Oxoglutarate + L-Glutamine + H+ + NADH → 2 L-Glutamate + NAD+ in the cytosol. Glutamate synthase  NADH2 (EC 1.4.1.14), encoded by k141_111_16 or k141_278_40 or k141_337_82 or (k141_111_16 and k141_111_17). Rhea 13753, 13754; KEGG R00093; MetaNetX MNXR100289.
- 2-Oxoglutarate + L-Glutamine + H+ + NADPH → 2 L-Glutamate + NADP+ in the cytosol. Glutamate synthase (NADPH) (EC 1.4.1.13), encoded by k141_111_16 or k141_278_40 or k141_337_82 or (k141_111_16 and k141_111_17) or (k141_111_16 and k141_278_40). Rhea 15501, 15502; KEGG R00114; MetaNetX MNXR100291.

Genes: k141_326_21, k141_176_15, k141_296_2, k141_201_2, k141_111_16, k141_278_40, k141_111_12, k141_111_13, k141_111_37, k141_119_26, k141_296_3, k141_316_6, k141_111_43, k141_337_82, k141_111_17